One subsystem of KBase model GCF_000317975.2, a genome-scale metabolic model of Carnobacterium maltaromaticum LMA28: 3 reactions and 2 genes.
The model file names no subsystems; reactions are grouped by the subsystem or pathway that their identifiers have in BiGG, VMH, KEGG or MetaCyc, so a group may be only a fragment of its pathway.

1. alanine racemase, EC 5.1.1.1
   L-Alanine <-> D-Alanine  (cytosol)
   Genes: BN424_RS02715

2. D-Alanine:2-oxoglutarate aminotransferase, EC 2.6.1.21
   2-Oxoglutarate + D-Alanine <-> Pyruvate + D-Glutamate  (cytosol)
   Genes: BN424_RS05225

3. D-AlanineD-Alanine ligase (ADP-forming), EC 6.3.2.4
   ATP + 2 D-Alanine -> ADP + Phosphate + H+ + Ala-Ala  (cytosol)

Genes: BN424_RS05225, BN424_RS02715

Subsystem: D-Alanine metabolism